glycolysis IV (plant cytosol) in an organism or community that the file does not name
Subsystem of C_beijerinckii_791 (DriesClose/Validation-PaRMMoSaHN), a genome-scale metabolic model of an organism or community that the file does not name. It holds 37 reactions and 20 genes.

1. 2-phospho-D-glycerate hydro-lyase (phosphoenolpyruvate-forming), EC 4.2.1.11
   2-Phospho-D-glycerate <=> H2O + Phosphoenolpyruvate  (cytosol)
   Genes: HFBJIN_03275 or HFBJIN_14035
   KEGG R00658; MetaNetX MNXR97932

2. ATP:pyruvate 2-O-phosphotransferase, EC 2.7.1.40
   H+ + ADP + Phosphoenolpyruvate => Pyruvate + ATP  (cytosol)
   Genes: HFBJIN_02740 or HFBJIN_24670
   KEGG R00200; MetaNetX MNXR103371

3. GTP:pyruvate 2-O-phosphotransferase, EC 2.7.1.40
   H+ + Phosphoenolpyruvate + GDP => Pyruvate + GTP  (cytosol)
   Genes: HFBJIN_02740 or HFBJIN_24670
   KEGG R00430; MetaNetX MNXR100460

4. CTP:pyruvate 2-O-phosphotransferase, EC 2.7.1.40
   H+ + Phosphoenolpyruvate + CDP => Pyruvate + CTP  (cytosol)
   Genes: HFBJIN_02740 or HFBJIN_24670
   KEGG R00572; MetaNetX MNXR103373

5. CTP:D-fructose-6-phosphate 1-phosphotransferase, EC 2.7.1.11
   CTP + D-fructose-6-phosphate => H+ + CDP + D-fructose-1,6-bisphosphate  (cytosol)
   Genes: HFBJIN_05430 or HFBJIN_24675
   KEGG R00767; MetaNetX MNXR106674

6. D-fructose-1,6-bisphosphate D-glyceraldehyde-3-phosphate-lyase (glycerone-phosphate-forming), EC 4.1.2.13, 4.1.2.7
   D-fructose-1,6-bisphosphate <=> Glycerone-phosphate + Glyceraldehyde3-phosphate  (cytosol)
   Genes: HFBJIN_09820 or HFBJIN_15810 or HFBJIN_23135
   KEGG R01068; MetaNetX MNXR99459

7. D-glyceraldehyde-3-phosphate aldose-ketose-isomerase, EC 5.3.1.1
   Glyceraldehyde3-phosphate <=> Glycerone-phosphate  (cytosol)
   Genes: HFBJIN_03260
   KEGG R01015; MetaNetX MNXR104918

8. Sedoheptulose 1,7-bisphosphate D-glyceraldehyde-3-phosphate-lyase, EC 4.1.2.13, 4.1.2.7
   Sedoheptulose 1,7-bisphosphate <=> Glycerone-phosphate + D-Erythrose4-phosphate  (cytosol)
   Genes: HFBJIN_09820 or HFBJIN_15810 or HFBJIN_23135
   KEGG R01829; MetaNetX MNXR99461

9. D-Fructose 1-phosphate D-glyceraldehyde-3-phosphate-lyase, EC 4.1.2.13, 4.1.2.7
   D-fructose-1-phosphate <=> Glycerone-phosphate + D-Glyceraldehyde  (cytosol)
   Genes: HFBJIN_09820 or HFBJIN_15810 or HFBJIN_23135
   KEGG R02568; MetaNetX MNXR99460

10. beta-D-fructose-1,6-bisphosphate D-glyceraldehyde-3-phosphate-lyase (glycerone-phosphate-forming), EC 4.1.2.13, 4.1.2.7
   1,6-di-O-phosphonato-beta-D-fructofuranose <=> Glycerone-phosphate + Glyceraldehyde3-phosphate  (cytosol)
   Genes: HFBJIN_09820 or HFBJIN_15810 or HFBJIN_23135

11. D-glyceraldehyde 3-phosphate:NADP+ oxidoreductase, EC 1.2.1.9
   H2O + NADP + Glyceraldehyde3-phosphate => 2 H+ + NADPH + 3-Phosphoglycerate  (cytosol)
   Genes: HFBJIN_04055 or HFBJIN_11770 or HFBJIN_13430 or HFBJIN_25270
   KEGG R01058; MetaNetX MNXR106811

12. ATP:3-phospho-D-glycerate 1-phosphotransferase, EC 2.7.2.3
   ATP + 3-Phosphoglycerate <=> ADP + 1,3-Bisphospho-D-glycerate  (cytosol)
   Genes: HFBJIN_03255
   KEGG R01512; MetaNetX MNXR102538

13. D-Glyceraldehyde-3-phosphate:NAD+ oxidoreductase(phosphorylating), EC 1.2.1.12
   Phosphate + NAD + Glyceraldehyde3-phosphate <=> H+ + NADH + 1,3-Bisphospho-D-glycerate  (cytosol)
   Genes: HFBJIN_03250
   KEGG R01061; MetaNetX MNXR100040

14. 2-Phospho-D-glycerate 2,3-phosphomutase, EC 5.4.2.12
   2-Phospho-D-glycerate <=> 3-Phosphoglycerate  (cytosol)
   Genes: HFBJIN_03265 or HFBJIN_09090
   KEGG R01518; MetaNetX MNXR102547

15. CTP:Sedoheptulose 7-phosphate 1-phosphotransferase, EC 2.7.1.11
   CTP + Sedoheptulose7-phosphate => H+ + CDP + Sedoheptulose 1,7-bisphosphate  (cytosol)
   Genes: HFBJIN_05430 or HFBJIN_24675

16. CTP:D-Tagatose 6-phosphate 1-phosphotransferase, EC 2.7.1.11
   CTP + D-Tagatose 6-phosphate => H+ + CDP + D-Tagatose 1,6-biphosphate  (cytosol)
   Genes: HFBJIN_05430 or HFBJIN_24675
   KEGG R03237; MetaNetX MNXR108039

17. CTP:D-fructose-6-phosphate 1-phosphotransferase, EC 2.7.1.11
   CTP + 6-O-phosphonato-beta-D-fructofuranose => H+ + CDP + 1,6-di-O-phosphonato-beta-D-fructofuranose  (cytosol)
   Genes: HFBJIN_05430 or HFBJIN_24675

18. UTP:pyruvate 2-O-phosphotransferase, EC 2.7.1.40
   H+ + UDP + Phosphoenolpyruvate => Pyruvate + UTP  (cytosol)
   Genes: HFBJIN_02740 or HFBJIN_24670
   KEGG R00659; MetaNetX MNXR103372

19. UTP:D-fructose-6-phosphate 1-phosphotransferase, EC 2.7.1.11
   UTP + D-fructose-6-phosphate => H+ + UDP + D-fructose-1,6-bisphosphate  (cytosol)
   Genes: HFBJIN_05430 or HFBJIN_24675
   KEGG R00769; MetaNetX MNXR106676

20. UTP:Sedoheptulose 7-phosphate 1-phosphotransferase, EC 2.7.1.11
   UTP + Sedoheptulose7-phosphate => H+ + UDP + Sedoheptulose 1,7-bisphosphate  (cytosol)
   Genes: HFBJIN_05430 or HFBJIN_24675

21. UTP:D-Tagatose 6-phosphate 1-phosphotransferase, EC 2.7.1.11
   UTP + D-Tagatose 6-phosphate => H+ + UDP + D-Tagatose 1,6-biphosphate  (cytosol)
   Genes: HFBJIN_05430 or HFBJIN_24675
   KEGG R03238; MetaNetX MNXR108040

22. UTP:D-fructose-6-phosphate 1-phosphotransferase, EC 2.7.1.11
   UTP + 6-O-phosphonato-beta-D-fructofuranose => H+ + UDP + 1,6-di-O-phosphonato-beta-D-fructofuranose  (cytosol)
   Genes: HFBJIN_05430 or HFBJIN_24675

23. ITP:pyruvate 2-O-phosphotransferase, EC 2.7.1.40
   H+ + Phosphoenolpyruvate + IDP => Pyruvate + ITP  (cytosol)
   Genes: HFBJIN_02740 or HFBJIN_24670
   KEGG R00724; MetaNetX MNXR103374

24. ITP:D-fructose-6-phosphate 1-phosphotransferase, EC 2.7.1.11
   ITP + D-fructose-6-phosphate => H+ + IDP + D-fructose-1,6-bisphosphate  (cytosol)
   Genes: HFBJIN_05430 or HFBJIN_24675
   KEGG R00770; MetaNetX MNXR106677

25. ITP:Sedoheptulose 7-phosphate 1-phosphotransferase, EC 2.7.1.11
   ITP + Sedoheptulose7-phosphate => H+ + IDP + Sedoheptulose 1,7-bisphosphate  (cytosol)
   Genes: HFBJIN_05430 or HFBJIN_24675

26. ITP:D-Tagatose 6-phosphate 1-phosphotransferase, EC 2.7.1.11
   ITP + D-Tagatose 6-phosphate => H+ + IDP + D-Tagatose 1,6-biphosphate  (cytosol)
   Genes: HFBJIN_05430 or HFBJIN_24675
   KEGG R03239; MetaNetX MNXR108041

27. ITP:D-fructose-6-phosphate 1-phosphotransferase, EC 2.7.1.11
   ITP + 6-O-phosphonato-beta-D-fructofuranose => H+ + IDP + 1,6-di-O-phosphonato-beta-D-fructofuranose  (cytosol)
   Genes: HFBJIN_05430 or HFBJIN_24675

28. dATP:pyruvate 2-O-phosphotransferase, EC 2.7.1.40
   H+ + Phosphoenolpyruvate + dADP => Pyruvate + dATP  (cytosol)
   Genes: HFBJIN_02740 or HFBJIN_24670
   KEGG R01138; MetaNetX MNXR97145

29. dGTP:pyruvate 2-O-phosphotransferase, EC 2.7.1.40
   H+ + Phosphoenolpyruvate + dGDP => Pyruvate + dGTP  (cytosol)
   Genes: HFBJIN_02740 or HFBJIN_24670
   KEGG R01858; MetaNetX MNXR95613

30. NTP:pyruvate O2-phosphotransferase, EC 2.7.1.40
   H+ + Phosphoenolpyruvate + NDP => Pyruvate + NTP  (cytosol)
   Genes: HFBJIN_02740 or HFBJIN_24670
   KEGG R02320; MetaNetX MNXR107441

31. ATP:D-fructose-6-phosphate 1-phosphotransferase, EC 2.7.1.11
   ATP + D-fructose-6-phosphate => H+ + ADP + D-fructose-1,6-bisphosphate  (cytosol)
   Genes: HFBJIN_05430 or HFBJIN_24675
   KEGG R00756; MetaNetX MNXR106666

32. diphosphate:D-fructose-6-phosphate 1-phosphotransferase, EC 2.7.1.90
   PPi + D-fructose-6-phosphate => Phosphate + H+ + D-fructose-1,6-bisphosphate  (cytosol)
   Genes: HFBJIN_03185
   KEGG R00764; MetaNetX MNXR106672

33. ATP:Sedoheptulose 7-phosphate 1-phosphotransferase, EC 2.7.1.11
   ATP + Sedoheptulose7-phosphate => H+ + ADP + Sedoheptulose 1,7-bisphosphate  (cytosol)
   Genes: HFBJIN_05430 or HFBJIN_24675
   KEGG R01843; MetaNetX MNXR102510

34. ATP:D-tagatose-6-phosphate 1-phosphotransferase, EC 2.7.1.11
   ATP + D-Tagatose 6-phosphate => H+ + ADP + D-Tagatose 1,6-biphosphate  (cytosol)
   Genes: HFBJIN_05430 or HFBJIN_09520 or HFBJIN_24675
   KEGG R03236; MetaNetX MNXR102509

35. 3-Phospho-D-erythronate hydro-lyase, EC 4.2.1.11
   3-Phospho-D-erythronate <=> H2O + Phosphoenol-4-deoxy-3-tetrulosonate  (cytosol)
   Genes: HFBJIN_03275 or HFBJIN_14035
   KEGG R04206; MetaNetX MNXR108733

36. diphosphate:beta-D-fructose-6-phosphate 1-phosphotransferase, EC 2.7.1.90
   PPi + 6-O-phosphonato-beta-D-fructofuranose => Phosphate + H+ + 1,6-di-O-phosphonato-beta-D-fructofuranose  (cytosol)
   Genes: HFBJIN_03185

37. ATP:D-fructose-6-phosphate 1-phosphotransferase, EC 2.7.1.11
   ATP + 6-O-phosphonato-beta-D-fructofuranose => H+ + ADP + 1,6-di-O-phosphonato-beta-D-fructofuranose  (cytosol)
   Genes: HFBJIN_05430 or HFBJIN_24675